AGORA2 Streptococcus pneumoniae GA60080, a genome-scale metabolic model of Streptococcus pneumoniae GA60080: subsystems with one or two reactions

1. 4-oxalocrotonate tautomerase, EC 5.3.2.6
   2-Hydroxymuconate ⇌ 4-Oxalocrotonate  (cytosol)
   Genes: CN46_RS08110
Subsystem: Benzoate degradation

1. acetolactate decarboxylase, EC 4.1.1.5
   (S)-2-Acetolactate + H+ → (R)-Acetoin + CO2  (cytosol)
   Genes: CN46_RS09615
2. acetoin dehydrogenase complex, EC 2.3.1.190
   (R)-Acetoin + CoA + NAD+ ⇌ Acetaldehyde + Acetyl-CoA + H+ + NADH  (cytosol)
   Genes: CN46_RS08690 and CN46_RS08695 and CN46_RS08700 and CN46_RS08705
Subsystem: Butanoate metabolism

1. Acetyl Coenzyme A Acp Transacylase, EC 2.3.1.38
   acyl carrier protein + Acetyl-CoA ⇌ Acetyl-ACP + CoA  (cytosol)
   Genes: CN46_RS05240 and CN46_RS05215
2. Malonyl Coenzyme A-Acp Transacylase, EC 2.3.1.85
   acyl carrier protein + Malonyl-CoA ⇌ CoA + Malonyl-[acyl-carrier protein]  (cytosol)
   Genes: CN46_RS05230
Subsystem: Fatty acid oxidation

1. Adenine Phosphoribosyltransferase, EC 2.4.2.7, 2.4.2.8
   Adenine + 5-Phospho-alpha-D-ribose 1-diphosphate → AMP + Diphosphate  (cytosol)
   Genes: CN46_RS10720
2. uracil phosphoribosyltransferase, EC 2.4.2.9
   5-Phospho-alpha-D-ribose 1-diphosphate + uracil → Diphosphate + UMP  (cytosol)
   Genes: CN46_RS09230 and (CN46_RS09230 or CN46_RS06760)
Subsystem: Nucleotide salvage pathway

1. L-ascorbate 6-phosphate lactonase, EC 3.1.1.-
   L-ascorbate-6-phosphate + H2O → 3-keto-L-gulonate-6-phosphate + H+  (cytosol)
   Genes: CN46_RS13060
Subsystem: Ascorbate and aldarate metabolism

1. biotin-carboxyl-carrier-protein:carbon-dioxide ligase (ADP-forming)
   Holocarboxylase (biotin covalent bound to Lys residue of apoC) + ATP + Bicarbonate → ADP + Carboxybiotin-carboxyl-carrier protein + H+ + phosphate  (cytosol)
   Genes: CN46_RS05255 and unknown gene and CN46_RS12310 and CN46_RS05245
Subsystem: Biotin metabolism

1. fumarate reductase, EC 1.3.99.1
   Fumarate + Menaquinol 8 → Menaquinone 8 + Succinate  (cytosol)
2. fumarate reductase, EC 1.3.99.1
   2-Demethylmenaquinol 8 + Fumarate → 2-Demethylmenaquinone 8 + Succinate  (cytosol)
Subsystem: Citric acid cycle

1. Glucose-1-Phosphate Thymidylyltransferase, EC 2.7.7.24
   dTTP + D-Glucose 1-phosphate + H+ → dTDP-glucose(2-) + Diphosphate  (cytosol)
   Genes: CN46_RS04945
2. DTDPglucose 4, 6-Dehydratase, EC 4.2.1.46
   dTDP-glucose(2-) → dTDP-4-dehydro-6-deoxy-alpha-D-glucose(2-) + H2O  (cytosol)
   Genes: CN46_RS04955
Subsystem: Nucleotide sugar metabolism

1. Glucosyltransferase IV, reversible, EC 2.4.1.-
   phosphate + Sucrose ⇌ D-Fructose + D-Glucose 1-phosphate  (cytosol)
   Genes: CN46_RS12275
2. dTDP-4-dehydrorhamnose reductase, reversible, EC 1.1.1.133
   dTDP-4-dehydro-6-deoxy-L-mannose(2-) + H+ + NADPH ⇌ dTDP-L-rhamnose + NADP+  (cytosol)
   Genes: CN46_RS04960
Subsystem: Lipopolysaccharide biosynthesis

1. glutamyl-tRNA reductase, EC 1.2.1.70
   L-Glutamyl-tRNA(Glu) + H+ + NADPH → L-Glutamate 1-semialdehyde + NADP+ + tRNA (Glu)  (cytosol)
2. Glutamyl-tRNA synthetase, EC 6.1.1.17
   ATP + L-glutamate + tRNA (Glu) → AMP + L-Glutamyl-tRNA(Glu) + Diphosphate  (cytosol)
   Genes: CN46_RS13345
Subsystem: tRNA Charging

1. Carboxylic Acid Dissociation, EC 4.2.1.1
   CO2 + H2O ⇌ H+ + Bicarbonate  (cytosol)
   Genes: CN46_RS03435
Subsystem: Miscellaneous

1. isochorismatase, EC 3.3.2.1
   H2O + Isochorismate → 2,3-Dihydro-2,3-dihydroxybenzoate + Pyruvate  (cytosol)
   Genes: CN46_RS11550
Subsystem: Biosynthesis of siderophore group nonribosomal peptides

1. Phosphoglycolate Phosphatase, EC 3.1.3.18
   2-phosphonatoglycolate(3-) + H2O → glycolate + phosphate  (cytosol)
   Genes: CN46_RS03725
Subsystem: Glyoxylate and dicarboxylate metabolism

1. Inorganic Diphosphatase, EC 3.6.1.1
   H2O + Diphosphate → H+ + 2 phosphate  (cytosol)
   Genes: CN46_RS10260
Subsystem: Oxidative phosphorylation

1. RE1944, EC 2.3.1.65
   ATP + Lipoate ⇌ lipoyl-AMP(1-) + Diphosphate  (cytosol)
   Genes: CN46_RS08685
Subsystem: Lipoate metabolism

1. Superoxide Dismutase, EC 1.15.1.1
   2 H+ + 2 superoxide → Hydrogen peroxide + O2  (cytosol)
   Genes: CN46_RS06850
2. hydrogen peroxide reductase (thioredoxin), EC 1.11.1.7
   Hydrogen peroxide + Reduced thioredoxin → 2 H2O + Oxidized thioredoxin  (cytosol)
   Genes: CN46_RS11690
Subsystem: ROS detoxification

1. Peptide-methionine thioredoxin-disulfide S-oxidoreductase
   H2O + Peptide-L-methionine + Oxidized thioredoxin ⇌ Peptide-L-methionine (R)-S-oxide + Reduced thioredoxin  (cytosol)
   Genes: CN46_RS09465 or CN46_RS06335
Subsystem: Others

1. Thioredoxin reductase (EC 1.8.1.9)
   H+ + NADPH + Oxidized thioredoxin ⇌ NADP+ + Reduced thioredoxin  (cytosol)
   Genes: CN46_RS09910 or CN46_RS10395
Subsystem: Sulfur metabolism

1. D-Xylulose-5-phosphate:formaldehyde glycolaldehydetransferase
   formaldehyde + D-xylulose 5-phosphate(2-) ⇌ glycerone + Glyceraldehyde 3-phosphate  (cytosol)
Subsystem: Methane metabolism

1. ATP:(R)-Glycerate 3-Phosphotransferase Ec:2.7.1.31
   ATP + D-glycerate → 3-Phospho-D-glycerate + ADP + H+  (cytosol)
   Genes: CN46_RS08600 or CN46_RS11610 or CN46_RS08555 or CN46_RS05825
Subsystem: Unassigned